Biosynthesis of secondary metabolites - Aeromonas hydrophila subsp. hydrophila ATCC 7966 (part 3 of 3)
KEGG pathway aha01110
Organism: Aeromonas hydrophila subsp. hydrophila ATCC 7966 (Prokaryotes > Bacteria > other Gammaproteobacteria > Aeromonas)
Projected from a reference pathway through KEGG orthologs, so not all of it need apply to this organism.

Further reactions
Links Triacylglycerol and 1,2-Diacyl-sn-glycerol. Triacylglycerol + CoA <=> 1,2-Diacyl-sn-glycerol + Acyl-CoA (R02251, EC 2.3.1.20). Catalysed by wax synthase / diacylglycerol O-acyltransferase: AHA_2270.
ADP <=> ATP. ATP + NDP <=> ADP + Nucleoside triphosphate (R00331, EC 2.7.4.6). Catalysed by nucleoside-diphosphate kinase: AHA_1755.
L-Glutamate 5-semialdehyde <=> L-Glutamyl 5-phosphate. L-Glutamate 5-semialdehyde + Orthophosphate + NADP+ <=> L-Glutamyl 5-phosphate + NADPH + H+ (R03313, EC 1.2.1.41). Catalysed by glutamate-5-semialdehyde dehydrogenase: proA (AHA_3420).
N-Acetyl-L-glutamate 5-semialdehyde <=> N-Acetyl-L-glutamate 5-phosphate. N-Acetyl-L-glutamate 5-semialdehyde + Orthophosphate + NADP+ <=> N-Acetyl-L-glutamate 5-phosphate + NADPH + H+ (R03443, EC 1.2.1.38). Catalysed by N-acetyl-gamma-glutamyl-phosphate reductase: argC (AHA_0593).
L-Ornithine <=> Putrescine. L-Ornithine <=> Putrescine + CO2 (R00670, EC 4.1.1.17). Catalysed by ornithine decarboxylase: AHA_1270.
S-Adenosylmethioninamine + Putrescine <=> Spermidine. S-Adenosylmethioninamine + Putrescine <=> 5'-Methylthioadenosine + Spermidine (R01920, EC 2.5.1.16). Catalysed by spermidine synthase: AHA_0280.
sn-Glycerol 3-phosphate <=> Glycerone phosphate. sn-Glycerol 3-phosphate + NAD+ <=> Glycerone phosphate + NADH + H+ (R00842, EC 1.1.1.94). Catalysed by glycerol-3-phosphate dehydrogenase (NAD(P)+): AHA_0296.
sn-Glycerol 3-phosphate <=> Glycerone phosphate. sn-Glycerol 3-phosphate + NADP+ <=> Glycerone phosphate + NADPH + H+ (R00844, EC 1.1.1.94). Catalysed by glycerol-3-phosphate dehydrogenase (NAD(P)+): AHA_0296.
sn-Glycerol 3-phosphate <=> Glycerone phosphate. sn-Glycerol 3-phosphate + FAD <=> Glycerone phosphate + FADH2 (R00848, EC 1.1.5.3). Catalysed by glycerol-3-phosphate dehydrogenase: AHA_1652, AHA_2460; glycerol-3-phosphate dehydrogenase subunit B: AHA_2461; glycerol-3-phosphate dehydrogenase subunit C: glpC (AHA_2462).
sn-Glycerol 3-phosphate <=> 1-Acyl-sn-glycerol 3-phosphate. sn-Glycerol 3-phosphate + Acyl-CoA <=> 1-Acyl-sn-glycerol 3-phosphate + CoA (R00851, EC 2.3.1.15). Catalysed by glycerol-3-phosphate O-acyltransferase: plsB (AHA_0182).
sn-Glycerol 3-phosphate <=> 1-Acyl-sn-glycerol 3-phosphate. Acyl phosphate + sn-Glycerol 3-phosphate <=> 1-Acyl-sn-glycerol 3-phosphate + Orthophosphate (R12241, EC 2.3.1.275). Catalysed by acyl phosphate:glycerol-3-phosphate acyltransferase: AHA_3846.
D-Ribulose 5-phosphate <=> D-Xylulose 5-phosphate (R01529, EC 5.1.3.1). Catalysed by ribulose-phosphate 3-epimerase: rpe (AHA_3185).
2-Polyprenyl-6-methoxyphenol <=> 2-Polyprenyl-6-methoxy-1,4-benzoquinone. 2-Polyprenyl-6-methoxyphenol + Oxygen <=> 2-Polyprenyl-6-methoxy-1,4-benzoquinone + H2O (R08773, EC 1.14.13.-). Catalysed by 2-octaprenyl-6-methoxyphenol hydroxylase: ubiH.
2-Polyprenyl-6-methoxy-1,4-benzoquinone <=> 2-Polyprenyl-3-methyl-6-methoxy-1,4-benzoquinone. 2-Polyprenyl-6-methoxy-1,4-benzoquinone + S-Adenosyl-L-methionine <=> 2-Polyprenyl-3-methyl-6-methoxy-1,4-benzoquinone + S-Adenosyl-L-homocysteine (R08774). Catalysed by demethylmenaquinone methyltransferase / 2-methoxy-6-polyprenyl-1,4-benzoquinol methylase: AHA_0084.
2-Polyprenyl-3-methyl-6-methoxy-1,4-benzoquinone <=> 2-Polyprenyl-3-methyl-5-hydroxy-6-methoxy-1,4-benzoquinone. 2-Polyprenyl-3-methyl-6-methoxy-1,4-benzoquinone + Reduced acceptor + Oxygen <=> 2-Polyprenyl-3-methyl-5-hydroxy-6-methoxy-1,4-benzoquinone + Acceptor + H2O (R08775, EC 1.14.13.-). Catalysed by 3-demethoxyubiquinol 3-hydroxylase: AHA_3240.
D-Fructose 6-phosphate <=> D-Fructose 1,6-bisphosphate. ATP + D-Fructose 6-phosphate <=> ADP + D-Fructose 1,6-bisphosphate (R00756, EC 2.7.1.11). Catalysed by 6-phosphofructokinase 1: pfkA (AHA_2383).
D-Fructose 1,6-bisphosphate <=> Glycerone phosphate + D-Glyceraldehyde 3-phosphate (R01068, EC 4.1.2.13). Catalysed by fructose-bisphosphate aldolase, class II: fbaA (AHA_0782).
D-Glyceraldehyde 3-phosphate <=> Glycerone phosphate (R01015, EC 5.3.1.1). Catalysed by triosephosphate isomerase (TIM): tpiA-1 (AHA_2382), tpiA-2 (AHA_3309).
D-Glyceraldehyde 3-phosphate <=> 3-Phospho-D-glyceroyl phosphate. D-Glyceraldehyde 3-phosphate + Orthophosphate + NAD+ <=> 3-Phospho-D-glyceroyl phosphate + NADH + H+ (R01061, EC 1.2.1.12). Catalysed by glyceraldehyde 3-phosphate dehydrogenase (phosphorylating): gap-1 (AHA_3361), gap-2 (AHA_3618).
D-Glyceraldehyde 3-phosphate + D-Fructose 6-phosphate <=> D-Erythrose 4-phosphate + D-Xylulose 5-phosphate. D-Fructose 6-phosphate + D-Glyceraldehyde 3-phosphate <=> D-Erythrose 4-phosphate + D-Xylulose 5-phosphate (R01067, EC 2.2.1.1). Catalysed by transketolase: tkt (AHA_3123).
D-Glyceraldehyde 3-phosphate + Sedoheptulose 7-phosphate <=> D-Xylulose 5-phosphate + D-Ribose 5-phosphate. Sedoheptulose 7-phosphate + D-Glyceraldehyde 3-phosphate <=> D-Ribose 5-phosphate + D-Xylulose 5-phosphate (R01641, EC 2.2.1.1). Catalysed by transketolase: tkt.
D-Ribose 5-phosphate <=> 5-Phospho-alpha-D-ribose 1-diphosphate. ATP + D-Ribose 5-phosphate <=> AMP + 5-Phospho-alpha-D-ribose 1-diphosphate (R01049, EC 2.7.6.1). Catalysed by ribose-phosphate pyrophosphokinase: AHA_3154.
D-Ribose 5-phosphate <=> D-Ribulose 5-phosphate (R01056, EC 5.3.1.6). Catalysed by ribose 5-phosphate isomerase A: rpiA (AHA_2728).
D-Glyceraldehyde 3-phosphate + Sedoheptulose 7-phosphate <=> D-Erythrose 4-phosphate + D-Fructose 6-phosphate. Sedoheptulose 7-phosphate + D-Glyceraldehyde 3-phosphate <=> D-Erythrose 4-phosphate + D-Fructose 6-phosphate (R08575, EC 2.2.1.2). Catalysed by transaldolase: tal (AHA_3140).
D-Fructose 6-phosphate <=> D-Fructose 1,6-bisphosphate. D-Fructose 1,6-bisphosphate + H2O <=> D-Fructose 6-phosphate + Orthophosphate (R00762, EC 3.1.3.11). Catalysed by fructose-1,6-bisphosphatase II: glpX (AHA_0464); fructose-1,6-bisphosphatase I: fbp (AHA_2002).
L-2-Aminoadipate <=> 2-Oxoadipate. L-2-Aminoadipate + 2-Oxoglutarate <=> 2-Oxoadipate + L-Glutamate (R01939, EC 2.6.1.39). Catalysed by 2-aminoadipate transaminase: AHA_3484.
2-Oxoadipate <=> Glutaryl-CoA. 2-Oxoadipate + CoA + NAD+ <=> Glutaryl-CoA + CO2 + NADH + H+ (R01933, EC 1.2.1.-). Catalysed by dihydrolipoyl dehydrogenase: lpdA; 2-oxoglutarate dehydrogenase E2 component (dihydrolipoamide succinyltransferase): sucB.
Glutaryl-CoA <=> Crotonoyl-CoA. Glutaryl-CoA + Electron-transferring flavoprotein <=> Crotonoyl-CoA + Reduced electron-transferring flavoprotein + CO2 (R02488, EC 1.3.8.6). Catalysed by glutaryl-CoA dehydrogenase: AHA_1250.
Indole <=> L-Tryptophan. L-Serine + Indole <=> L-Tryptophan + H2O (R00674, EC 4.2.1.20). Catalysed by tryptophan synthase alpha chain: trpA; tryptophan synthase beta chain: trpB.
L-Arginine <=> L-Citrulline. L-Arginine + H2O <=> L-Citrulline + Ammonia (R00552, EC 3.5.3.6). Catalysed by arginine deiminase: arcA-2 (AHA_4093).
L-Arginine <=> Agmatine. L-Arginine <=> Agmatine + CO2 (R00566, EC 4.1.1.19). Catalysed by arginine decarboxylase: speA (AHA_1613).
Agmatine <=> N-Carbamoylputrescine. Agmatine + H2O <=> N-Carbamoylputrescine + Ammonia (R01416, EC 3.5.3.12). Catalysed by agmatine deiminase: AHA_0738, AHA_4002.
Prephenate <=> 3-(4-Hydroxyphenyl)pyruvate. Prephenate + NAD+ <=> 3-(4-Hydroxyphenyl)pyruvate + CO2 + NADH + H+ (R01728, EC 1.3.1.12). Catalysed by chorismate mutase / prephenate dehydrogenase: tyrA.
Isocitrate <=> 2-Oxoglutarate. Isocitrate + NAD+ <=> 2-Oxoglutarate + CO2 + NADH + H+ (R00709, EC 1.1.1.41). Catalysed by isocitrate dehydrogenase (NAD+): AHA_1152.
Isocitrate <=> Oxalosuccinate. Isocitrate + NADP+ <=> Oxalosuccinate + NADPH + H+ (R01899, EC 1.1.1.42). Catalysed by isocitrate dehydrogenase: icd (AHA_1436).
Oxalosuccinate <=> 2-Oxoglutarate. Oxalosuccinate <=> 2-Oxoglutarate + CO2 (R00268, EC 1.1.1.42). Catalysed by isocitrate dehydrogenase: icd.
(S)-Malate <=> Fumarate. (S)-Malate <=> Fumarate + H2O (R01082, EC 4.2.1.2). Catalysed by fumarate hydratase, class I: AHA_2434; fumarate hydratase, class II: fumC (AHA_3294).
D-Glucose 1-phosphate <=> alpha-D-Glucose 6-phosphate (R00959, EC 5.4.2.2). Catalysed by phosphoglucomutase: pgm (AHA_1537).
alpha-D-Glucose 6-phosphate <=> beta-D-Glucose 6-phosphate (R02739, EC 5.1.3.15, 5.3.1.9). Catalysed by glucose-6-phosphate 1-epimerase: AHA_3619; glucose-6-phosphate isomerase: pgi (AHA_0154); glucose-6-phosphate isomerase, archaeal: AHA_2345.
D-Glucono-1,5-lactone 6-phosphate <=> 6-Phospho-D-gluconate. D-Glucono-1,5-lactone 6-phosphate + H2O <=> 6-Phospho-D-gluconate (R02035, EC 3.1.1.31). Catalysed by 6-phosphogluconolactonase: AHA_3055.
alpha-D-Glucose 6-phosphate <=> beta-D-Fructose 6-phosphate (R02740, EC 5.3.1.9). Catalysed by glucose-6-phosphate isomerase: pgi; glucose-6-phosphate isomerase, archaeal: AHA_2345.
alpha-D-Glucose 6-phosphate <=> D-Fructose 6-phosphate (R13199, EC 5.3.1.9). Catalysed by glucose-6-phosphate isomerase: pgi; glucose-6-phosphate isomerase, archaeal: AHA_2345.
D-Glucose 1-phosphate <=> D-Glucose 6-phosphate (R08639, EC 5.4.2.2). Catalysed by phosphoglucomutase: pgm.
D-Glucose 6-phosphate <=> D-Glucose. ATP + D-Glucose <=> ADP + D-Glucose 6-phosphate (R00299, EC 2.7.1.2). Catalysed by glucokinase: glk (AHA_1351).
D-Gluconic acid <=> 6-Phospho-D-gluconate. ATP + D-Gluconic acid <=> ADP + 6-Phospho-D-gluconate (R01737, EC 2.7.1.12). Catalysed by gluconokinase: aroK-1 (AHA_0287).
D-Glucose 6-phosphate <=> D-Fructose 6-phosphate (R00771, EC 5.3.1.9). Catalysed by glucose-6-phosphate isomerase: pgi; glucose-6-phosphate isomerase, archaeal: AHA_2345.
1D-myo-Inositol 3-phosphate <=> myo-Inositol. 1D-myo-Inositol 3-phosphate + H2O <=> myo-Inositol + Orthophosphate (R01187, EC 3.1.3.25). Catalysed by myo-inositol-1(or 4)-monophosphatase: AHA_1710.
Starch <=> D-Glucose 1-phosphate. Starch + Orthophosphate <=> Amylose + D-Glucose 1-phosphate (R02111, EC 2.4.1.1). Catalysed by glycogen phosphorylase: AHA_2431; 4-alpha-glucanotransferase: malQ (AHA_3617); pullulanase: AHA_0628.
Starch <=> Maltose + Dextrin. Starch <=> Dextrin + Maltose (R02112, EC 3.2.1.1, 3.2.1.133). Catalysed by alpha-amylase: AHA_0837, AHA_1215, AHA_1304; cyclomaltodextrinase / maltogenic alpha-amylase / neopullulanase: AHA_0495.
Maltodextrin <=> Maltose. Maltodextrin + H2O <=> Maltose (R11262, EC 3.2.1.1, 3.2.1.133). Catalysed by alpha-amylase: AHA_0837, AHA_1215, AHA_1304; cyclomaltodextrinase / maltogenic alpha-amylase / neopullulanase: AHA_0495.
L-Homoserine <=> O-Succinyl-L-homoserine. Succinyl-CoA + L-Homoserine <=> CoA + O-Succinyl-L-homoserine (R01777, EC 2.3.1.46). Catalysed by homoserine O-succinyltransferase/O-acetyltransferase: metA (AHA_0489).
O-Succinyl-L-homoserine <=> Succinate + L-Cystathionine. O-Succinyl-L-homoserine + L-Cysteine <=> L-Cystathionine + Succinate (R03260, EC 2.5.1.48). Catalysed by cystathionine gamma-synthase: metB (AHA_0589).
Succinate <=> Succinyl-CoA. ATP + Succinate + CoA <=> ADP + Orthophosphate + Succinyl-CoA (R00405, EC 6.2.1.5). Catalysed by succinyl-CoA synthetase alpha subunit: AHA_1930; succinyl-CoA synthetase beta subunit: AHA_1929.
Succinate <=> Fumarate. Quinone + Succinate <=> Hydroquinone + Fumarate (R02164, EC 1.3.5.1). Catalysed by succinate dehydrogenase flavoprotein subunit: sdhA (AHA_1925); succinate dehydrogenase iron-sulfur subunit: AHA_1926; succinate dehydrogenase cytochrome b subunit: sdhC (AHA_1923); succinate dehydrogenase membrane anchor subunit: AHA_1924; succinate dehydrogenase flavoprotein subunit: frdA (AHA_3208); succinate dehydrogenase iron-sulfur subunit: AHA_3209; succinate dehydrogenase subunit C: AHA_3210; succinate dehydrogenase subunit D: AHA_3211.
L-Threonine <=> 2-Oxobutanoate. L-Threonine <=> 2-Oxobutanoate + Ammonia (R00996, EC 4.3.1.19). Catalysed by threonine dehydratase: ilvA.
Fe-coproporphyrin III <=> Coproporphyrin III. Fe-coproporphyrin III + 2 H+ <=> Coproporphyrin III + Fe2+ (R11329, EC 4.99.1.9). Catalysed by protoporphyrin/coproporphyrin ferrochelatase: hemH.
Aminofructose 6-phosphate <=> Iminoerythrose 4-phosphate. Aminofructose 6-phosphate + D-Ribose 5-phosphate <=> Iminoerythrose 4-phosphate + Sedoheptulose 7-phosphate (R06590, EC 2.2.1.1). Catalysed by transketolase: tkt.
AMP <=> ADP. ATP + AMP <=> 2 ADP (R00127, EC 2.7.4.3). Catalysed by adenylate kinase: AHA_2489.
IMP <=> 1-(5'-Phosphoribosyl)-5-formamido-4-imidazolecarboxamide. IMP + H2O <=> 1-(5'-Phosphoribosyl)-5-formamido-4-imidazolecarboxamide (R01127, EC 3.5.4.10). Catalysed by phosphoribosylaminoimidazolecarboxamide formyltransferase / IMP cyclohydrolase: purH (AHA_0841).
IMP <=> Xanthosine 5'-phosphate. IMP + NAD+ + H2O <=> Xanthosine 5'-phosphate + NADH + H+ (R01130, EC 1.1.1.205). Catalysed by IMP dehydrogenase: guaB (AHA_1989).
Xanthosine 5'-phosphate <=> Xanthine. Xanthosine 5'-phosphate + Diphosphate <=> Xanthine + 5-Phospho-alpha-D-ribose 1-diphosphate (R02142, EC 2.4.2.22, 2.4.2.8). Catalysed by hypoxanthine phosphoribosyltransferase: hpt (AHA_3546); xanthine phosphoribosyltransferase: gpt (AHA_3424).
Xanthosine 5'-phosphate <=> Xanthosine. Xanthosine 5'-phosphate + H2O <=> Xanthosine + Orthophosphate (R02719, EC 3.1.3.5). Catalysed by 5'-nucleotidase: AHA_1916, AHA_3155; 5'-nucleotidase: AHA_2654; 5'/3'-nucleotidase: surE (AHA_0826); 5'-nucleotidase / UDP-sugar diphosphatase: AHA_1008.
Xanthosine <=> Xanthine. Xanthosine + Orthophosphate <=> Xanthine + alpha-D-Ribose 1-phosphate (R02297, EC 2.4.2.1). Catalysed by purine-nucleoside phosphorylase: xapA (AHA_0958); purine-nucleoside phosphorylase: deoD-1 (AHA_3010), deoD-2 (AHA_3687); purine/pyrimidine-nucleoside phosphorylase: AHA_2139.
L-Asparagine <=> L-Aspartate. ATP + L-Aspartate + Ammonia <=> AMP + Diphosphate + L-Asparagine (R00483, EC 6.3.1.1). Catalysed by aspartate--ammonia ligase: asnA (AHA_4068).
L-Asparagine <=> L-Aspartate. L-Asparagine + H2O <=> L-Aspartate + Ammonia (R00485, EC 3.5.1.1). Catalysed by L-asparaginase: AHA_3365, AHA_3828.
Sulfate <=> Adenylyl sulfate. ATP + Sulfate <=> Diphosphate + Adenylyl sulfate (R00529, EC 2.7.7.4). Catalysed by sulfate adenylyltransferase subunit 1: AHA_3566; sulfate adenylyltransferase subunit 2: AHA_3567.
L-Asparagine <=> L-Aspartate. ATP + L-Aspartate + L-Glutamine + H2O <=> AMP + Diphosphate + L-Asparagine + L-Glutamate (R00578, EC 6.3.5.4). Catalysed by asparagine synthase (glutamine-hydrolysing): asnB (AHA_2657).
N-Acetylornithine <=> L-Ornithine. N-Acetylornithine + H2O <=> Acetate + L-Ornithine (R00669, EC 3.5.1.16). Catalysed by acetylornithine deacetylase: argE (AHA_0592).
Ethanol <=> Acetaldehyde. Ethanol + NAD+ <=> Acetaldehyde + NADH + H+ (R00754, EC 1.1.1.1). Catalysed by S-(hydroxymethyl)glutathione dehydrogenase / alcohol dehydrogenase: AHA_0214; acetaldehyde dehydrogenase / alcohol dehydrogenase: AHA_2616; alcohol dehydrogenase: AHA_1463.
5-Phosphoribosylamine <=> 5-Phospho-alpha-D-ribose 1-diphosphate. 5-Phosphoribosylamine + Diphosphate + L-Glutamate <=> L-Glutamine + 5-Phospho-alpha-D-ribose 1-diphosphate + H2O (R01072, EC 2.4.2.14). Catalysed by amidophosphoribosyltransferase: purF (AHA_1870).
L-Leucine <=> 4-Methyl-2-oxopentanoate. L-Leucine + 2-Oxoglutarate <=> 4-Methyl-2-oxopentanoate + L-Glutamate (R01090, EC 2.6.1.42). Catalysed by branched-chain amino acid aminotransferase: ilvE.
Butanoyl-CoA <=> Crotonoyl-CoA. Butanoyl-CoA + NAD+ <=> Crotonoyl-CoA + NADH + H+ (R01171, EC 1.3.1.44). Catalysed by enoyl-[acyl-carrier protein] reductase / trans-2-enoyl-CoA reductase (NAD+): AHA_0052, AHA_2629.
alpha-D-Glucose <=> beta-D-Glucose (R01602, EC 5.1.3.3). Catalysed by aldose 1-epimerase: galM (AHA_4106).
beta-D-Glucose <=> beta-D-Glucose 6-phosphate. ATP + beta-D-Glucose <=> ADP + beta-D-Glucose 6-phosphate (R01600, EC 2.7.1.2). Catalysed by glucokinase: glk.
beta-D-Glucose <=> beta-D-Glucose 6-phosphate. Polyphosphate + beta-D-Glucose <=> Polyphosphate + beta-D-Glucose 6-phosphate (R02187, EC 2.7.1.63). Catalysed by polyphosphate glucokinase: AHA_0917.
Apo-[acyl-carrier protein] <=> Acyl-carrier protein. CoA + Apo-[acyl-carrier protein] <=> Adenosine 3',5'-bisphosphate + Acyl-carrier protein (R01625, EC 2.7.8.7). Catalysed by enterobactin synthetase component D / holo-[acyl-carrier protein] synthase: AHA_1965.
alpha-D-Glucose <=> alpha-D-Glucose 6-phosphate. ATP + alpha-D-Glucose <=> ADP + alpha-D-Glucose 6-phosphate (R01786, EC 2.7.1.2). Catalysed by glucokinase: glk.
(S)-3-Hydroxybutanoyl-CoA <=> Acetoacetyl-CoA. (S)-3-Hydroxybutanoyl-CoA + NAD+ <=> Acetoacetyl-CoA + NADH + H+ (R01975, EC 1.1.1.35). Catalysed by 3-hydroxyacyl-CoA dehydrogenase / enoyl-CoA hydratase / 3-hydroxybutyryl-CoA epimerase: fadJ (AHA_2154); 3-hydroxyacyl-CoA dehydrogenase / enoyl-CoA hydratase / 3-hydroxybutyryl-CoA epimerase / enoyl-CoA isomerase: fadB (AHA_0139).
alpha-D-Glucose <=> alpha-D-Glucose 6-phosphate. Polyphosphate + alpha-D-Glucose <=> Polyphosphate + alpha-D-Glucose 6-phosphate (R02189, EC 2.7.1.63). Catalysed by polyphosphate glucokinase: AHA_0917.
N-Acetylornithine <=> N-Acetyl-L-glutamate 5-semialdehyde. N-Acetylornithine + 2-Oxoglutarate <=> N-Acetyl-L-glutamate 5-semialdehyde + L-Glutamate (R02283, EC 2.6.1.11). Catalysed by acetylornithine/N-succinyldiaminopimelate aminotransferase: AHA_3180.
Prunasin <=> Mandelonitrile. Prunasin + H2O <=> Mandelonitrile + D-Glucose (R02558, EC 3.2.1.21). Catalysed by beta-glucosidase: AHA_2689.
Long-chain acyl-CoA <=> Long-chain alcohol. Long-chain acyl-CoA + 2 NADPH + 2 H+ <=> Long-chain alcohol + 2 NADP+ + CoA (R10104, EC 1.2.1.84). Catalysed by alcohol-forming fatty acyl-CoA reductase: AHA_2275.
Long-chain alcohol <=> Wax ester. Long-chain acyl-CoA + Long-chain alcohol <=> CoA + Wax ester (R13459, EC 2.3.1.75). Catalysed by wax synthase / diacylglycerol O-acyltransferase: AHA_2270.
Prunasin <=> Amygdalin. Prunasin + D-Glucose <=> Amygdalin + H2O (R02985, EC 3.2.1.21). Catalysed by beta-glucosidase: AHA_2689.
(S)-3-Hydroxybutanoyl-CoA <=> Crotonoyl-CoA. (S)-3-Hydroxybutanoyl-CoA <=> Crotonoyl-CoA + H2O (R03026, EC 4.2.1.17). Catalysed by 3-hydroxyacyl-CoA dehydrogenase / enoyl-CoA hydratase / 3-hydroxybutyryl-CoA epimerase: fadJ; 3-hydroxyacyl-CoA dehydrogenase / enoyl-CoA hydratase / 3-hydroxybutyryl-CoA epimerase / enoyl-CoA isomerase: fadB.
Links (S)-2-Methylbutanoyl-CoA and CoA. (S)-2-Methylbutanoyl-CoA + Enzyme N6-(dihydrolipoyl)lysine <=> CoA + [Dihydrolipoyllysine-residue (2-methylpropanoyl)transferase] S-(2-methylbutanoyl)dihydrolipoyllysine (R03174, EC 2.3.1.168). Catalysed by 2-oxoisovalerate dehydrogenase E2 component (dihydrolipoyl transacylase): AHA_2865.
5-Phosphoribosylamine <=> 5'-Phosphoribosylglycinamide. ATP + 5-Phosphoribosylamine + Glycine <=> ADP + Orthophosphate + 5'-Phosphoribosylglycinamide (R04144, EC 6.3.4.13). Catalysed by phosphoribosylamine---glycine ligase: purD (AHA_0840).
5'-Phosphoribosylglycinamide <=> 5'-Phosphoribosyl-N-formylglycinamide. 10-Formyltetrahydrofolate + 5'-Phosphoribosylglycinamide <=> Tetrahydrofolate + 5'-Phosphoribosyl-N-formylglycinamide (R04325, EC 2.1.2.2). Catalysed by phosphoribosylglycinamide formyltransferase 1: purN (AHA_2822).
5'-Phosphoribosyl-N-formylglycinamide <=> 2-(Formamido)-N1-(5'-phosphoribosyl)acetamidine. ATP + 5'-Phosphoribosyl-N-formylglycinamide + L-Glutamine + H2O <=> ADP + Orthophosphate + 2-(Formamido)-N1-(5'-phosphoribosyl)acetamidine + L-Glutamate (R04463, EC 6.3.5.3). Catalysed by phosphoribosylformylglycinamidine synthase: purL (AHA_1766).
2-(Formamido)-N1-(5'-phosphoribosyl)acetamidine <=> Aminoimidazole ribotide. ATP + 2-(Formamido)-N1-(5'-phosphoribosyl)acetamidine <=> ADP + Orthophosphate + Aminoimidazole ribotide (R04208, EC 6.3.3.1). Catalysed by phosphoribosylformylglycinamidine cyclo-ligase: purM (AHA_2821).
Aminoimidazole ribotide <=> 5-Carboxyamino-1-(5-phospho-D-ribosyl)imidazole. ATP + Aminoimidazole ribotide + HCO3- <=> ADP + Orthophosphate + 5-Carboxyamino-1-(5-phospho-D-ribosyl)imidazole (R07404, EC 6.3.4.18). Catalysed by 5-(carboxyamino)imidazole ribonucleotide synthase: purK (AHA_0069).
5-Carboxyamino-1-(5-phospho-D-ribosyl)imidazole <=> 1-(5-Phospho-D-ribosyl)-5-amino-4-imidazolecarboxylate (R07405, EC 5.4.99.18). Catalysed by 5-(carboxyamino)imidazole ribonucleotide mutase: purE-1 (AHA_0070), purE-2 (AHA_0263).
1-(5-Phospho-D-ribosyl)-5-amino-4-imidazolecarboxylate <=> 1-(5'-Phosphoribosyl)-5-amino-4-(N-succinocarboxamide)-imidazole. ATP + 1-(5-Phospho-D-ribosyl)-5-amino-4-imidazolecarboxylate + L-Aspartate <=> ADP + Orthophosphate + 1-(5'-Phosphoribosyl)-5-amino-4-(N-succinocarboxamide)-imidazole (R04591, EC 6.3.2.6). Catalysed by phosphoribosylaminoimidazole-succinocarboxamide synthase: purC (AHA_0898).
1-(5'-Phosphoribosyl)-5-amino-4-(N-succinocarboxamide)-imidazole <=> 1-(5'-Phosphoribosyl)-5-amino-4-imidazolecarboxamide. 1-(5'-Phosphoribosyl)-5-amino-4-(N-succinocarboxamide)-imidazole <=> Fumarate + 1-(5'-Phosphoribosyl)-5-amino-4-imidazolecarboxamide (R04559, EC 4.3.2.2). Catalysed by adenylosuccinate lyase: purB (AHA_1413).
1-(5'-Phosphoribosyl)-5-amino-4-imidazolecarboxamide <=> 1-(5'-Phosphoribosyl)-5-formamido-4-imidazolecarboxamide. 10-Formyltetrahydrofolate + 1-(5'-Phosphoribosyl)-5-amino-4-imidazolecarboxamide <=> Tetrahydrofolate + 1-(5'-Phosphoribosyl)-5-formamido-4-imidazolecarboxamide (R04560, EC 2.1.2.3). Catalysed by phosphoribosylaminoimidazolecarboxamide formyltransferase / IMP cyclohydrolase: purH.
5'-Phosphoribosylglycinamide <=> 5'-Phosphoribosyl-N-formylglycinamide. Formate + ATP + 5'-Phosphoribosylglycinamide <=> ADP + Orthophosphate + 5'-Phosphoribosyl-N-formylglycinamide (R06974, EC 6.3.1.21). Catalysed by phosphoribosylglycinamide formyltransferase 2: purT (AHA_2119).
(2S,3S)-3-Hydroxy-2-methylbutanoyl-CoA <=> 2-Methylacetoacetyl-CoA. (2S,3S)-3-Hydroxy-2-methylbutanoyl-CoA + NAD+ <=> 2-Methylacetoacetyl-CoA + NADH + H+ (R04203, EC 1.1.1.35). Catalysed by 3-hydroxyacyl-CoA dehydrogenase / enoyl-CoA hydratase / 3-hydroxybutyryl-CoA epimerase: fadJ; 3-hydroxyacyl-CoA dehydrogenase / enoyl-CoA hydratase / 3-hydroxybutyryl-CoA epimerase / enoyl-CoA isomerase: fadB.
(2S,3S)-3-Hydroxy-2-methylbutanoyl-CoA <=> 2-Methylbut-2-enoyl-CoA. (2S,3S)-3-Hydroxy-2-methylbutanoyl-CoA <=> 2-Methylbut-2-enoyl-CoA + H2O (R04204, EC 4.2.1.17). Catalysed by 3-hydroxyacyl-CoA dehydrogenase / enoyl-CoA hydratase / 3-hydroxybutyryl-CoA epimerase: fadJ; 3-hydroxyacyl-CoA dehydrogenase / enoyl-CoA hydratase / 3-hydroxybutyryl-CoA epimerase / enoyl-CoA isomerase: fadB.
2-Octaprenyl-6-methoxy-1,4-benzoquinone <=> 2-Octaprenyl-3-methyl-6-methoxy-1,4-benzoquinone. 2-Octaprenyl-6-methoxy-1,4-benzoquinone + S-Adenosyl-L-methionine <=> 2-Octaprenyl-3-methyl-6-methoxy-1,4-benzoquinone + S-Adenosyl-L-homocysteine (R04990). Catalysed by demethylmenaquinone methyltransferase / 2-methoxy-6-polyprenyl-1,4-benzoquinol methylase: AHA_0084.
2-Octaprenyl-3-methyl-5-hydroxy-6-methoxy-1,4-benzoquinone <=> Ubiquinone-8. 2-Octaprenyl-3-methyl-5-hydroxy-6-methoxy-1,4-benzoquinone + S-Adenosyl-L-methionine <=> Ubiquinone-8 + S-Adenosyl-L-homocysteine (R05614, EC 2.1.1.64). Catalysed by 2-polyprenyl-6-hydroxyphenyl methylase / 3-demethylubiquinone-9 3-methyltransferase: ubiG.
UDP-glucose <=> D-Glucose 1-phosphate. UTP + D-Glucose 1-phosphate <=> Diphosphate + UDP-glucose (R00289, EC 2.7.7.9). Catalysed by UTP--glucose-1-phosphate uridylyltransferase: galU (AHA_3499).
D-Fructose <=> D-Fructose 6-phosphate. ATP + D-Fructose <=> ADP + D-Fructose 6-phosphate (R00760, EC 2.7.1.4). Catalysed by fructokinase: AHA_0779, AHA_2980.
Sucrose <=> D-Fructose. Sucrose + H2O <=> D-Fructose + D-Glucose (R00801, EC 3.2.1.20, 3.2.1.26). Catalysed by alpha-glucosidase: AHA_4149; beta-fructofuranosidase: AHA_2978.
(S)-3-Methyl-2-oxopentanoic acid + Enzyme N6-(lipoyl)lysine <=> [Dihydrolipoyllysine-residue (2-methylpropanoyl)transferase] S-(2-methylbutanoyl)dihydrolipoyllysine + CO2 (R04225, EC 1.2.4.4). Catalysed by 2-oxoisovalerate dehydrogenase E1 component subunit alpha: AHA_2867; 2-oxoisovalerate dehydrogenase E1 component subunit beta: AHA_2866.
Enzyme N6-(dihydrolipoyl)lysine + NAD+ <=> Enzyme N6-(lipoyl)lysine + NADH + H+ (R07618, EC 1.8.1.4). Catalysed by dihydrolipoyl dehydrogenase: lpdA.
Sinigrin-6-phosphate + H2O <=> Allyl isothiocyanate + Sulfate + D-Glucose 6-phosphate (R13792, EC 3.2.1.86). Catalysed by 6-phospho-beta-glucosidase: AHA_2091.

Other genes on the map
AHA_0106: thiosulfate sulfurtransferase GlpE [K02439; EC 2.8.1.1]
plsX (AHA_2248): fatty acid/phospholipid synthesis protein PlsX [K03621; EC 2.3.1.274]
AHA_3281: pyoverdine chromophore biosynthetic protein PvcB [K22874; EC 1.14.20.9, 1.14.20.10]
AHA_3282: pyoverdine chromophore biosynthetic protein PvcA [K22952; EC 4.1.99.24]
AHA_1744: sterol binding protein [K24843]

Modules complete in this genome
Valine/isoleucine biosynthesis, pyruvate => valine / 2-oxobutanoate => isoleucine (M00019)
Cysteine biosynthesis, serine => cysteine (M00021)
Shikimate pathway, phosphoenolpyruvate + erythrose-4P => chorismate (M00022)
Tryptophan biosynthesis, chorismate => tryptophan (M00023)
Phenylalanine biosynthesis, chorismate => phenylpyruvate => phenylalanine (M00024)
Riboflavin biosynthesis, plants and bacteria, GTP => riboflavin/FMN/FAD (M00125)
Histidine biosynthesis, PRPP => histidine (M00026)
Glyoxylate cycle (M00012)
Menaquinone biosynthesis, chorismate (+ polyprenyl-PP) => menaquinol (M00116)
Ubiquinone biosynthesis, prokaryotes, chorismate (+ polyprenyl-PP) => ubiquinol (M00117)
Threonine biosynthesis, aspartate => homoserine => threonine (M00018)
Heme biosynthesis, plants and bacteria, glutamate => heme (M00121)
Leucine biosynthesis, 2-oxoisovalerate => 2-oxoisocaproate (M00432)
Siroheme biosynthesis, glutamyl-tRNA => siroheme (M00846)
dTDP-L-Rha biosynthesis, Glc-1P => dTDP-L-Rha (M00793)
Ubiquinone biosynthesis, O2-independent, prokaryotes, chorismate (+ polyprenyl-PP) => ubiquinol (M00989)
